Path2Models BMID000000140209: genome-scale metabolic model of Frankia sp. (strain EuI1c)
Generated automatically from KEGG and MetaCyc with the SuBliMinaL Toolbox for the Path2Models project (PMID 24180668). The file also holds 2025 placeholder transport steps without genes, one for each metabolite, which are not listed.

The model has 2063 reactions, 3986 metabolites and 2237 genes. Metabolites by compartment: intracellular 1977, extracellular 1976, biomass 33.
The model assigns no subsystems; reactions are grouped by the KEGG pathway of their KEGG reaction, so a group may be only a fragment of its pathway. Arrows are two-way because the pipeline did not curate directions.

Subsystems (reactions, genes):
- Reactions with no subsystem: 758, 982
- Purine metabolism: 89, 166
- Pyrimidine metabolism: 59, 79
- Porphyrin and chlorophyll metabolism: 55, 60
- Arginine and proline metabolism: 50, 133
- Glycolysis / Gluconeogenesis: 42, 135
- Pyruvate metabolism: 40, 129
- Fatty acid biosynthesis: 38, 24
- Methane metabolism: 37, 88
- Fatty acid degradation: 37, 200
- Glycine, serine and threonine metabolism: 36, 57
- Carbon fixation pathways in prokaryotes: 35, 184
- Valine, leucine and isoleucine degradation: 34, 87
- Glyoxylate and dicarboxylate metabolism: 32, 77
- Cysteine and methionine metabolism: 32, 44
- Alanine, aspartate and glutamate metabolism: 31, 68
- Nicotinate and nicotinamide metabolism: 31, 36
- Amino sugar and nucleotide sugar metabolism: 30, 71
- Phenylalanine, tyrosine and tryptophan biosynthesis: 29, 36
- Phenylalanine metabolism: 29, 122
- Starch and sucrose metabolism: 27, 50
- Pentose phosphate pathway: 26, 51
- Citrate cycle (TCA cycle): 26, 57
- Galactose metabolism: 26, 37
- Butanoate metabolism: 26, 155
- Fatty acid elongation: 26, 121
- Aminoacyl-tRNA biosynthesis: 26, 50
- Valine, leucine and isoleucine biosynthesis: 24, 24
- Pantothenate and CoA biosynthesis: 23, 42
- Propanoate metabolism: 22, 76
- Tryptophan metabolism: 21, 133
- One carbon pool by folate: 21, 27
- Glycerophospholipid metabolism: 21, 31
- Carbon fixation in photosynthetic organisms: 20, 30
- Nitrogen metabolism: 19, 42
- Streptomycin biosynthesis: 19, 24
- Folate biosynthesis: 19, 24
- Fructose and mannose metabolism: 18, 29
- Terpenoid backbone biosynthesis: 18, 37
- Ubiquinone and other terpenoid-quinone biosynthesis: 18, 10
- Pentose and glucuronate interconversions: 17, 27
- Benzoate degradation: 17, 191
- Lysine biosynthesis: 17, 25
- Peptidoglycan biosynthesis: 16, 26
- Vitamin B6 metabolism: 16, 11
- Sulfur metabolism: 14, 47
- beta-Alanine metabolism: 14, 43
- Biotin metabolism: 14, 21
- Glycerolipid metabolism: 13, 23
- Riboflavin metabolism: 13, 23
- Tyrosine metabolism: 12, 44
- Geraniol degradation: 12, 24
- Histidine metabolism: 12, 25
- Dioxin degradation: 12, 60
- Glutathione metabolism: 11, 27
- Biosynthesis of unsaturated fatty acids: 11, 27
- Lysine degradation: 11, 122
- Aminobenzoate degradation: 11, 95
- Xylene degradation: 11, 60
- Selenocompound metabolism: 10, 22
- alpha-Linolenic acid metabolism: 10, 101
- Thiamine metabolism: 10, 12
- Inositol phosphate metabolism: 9, 14
- Taurine and hypotaurine metabolism: 9, 30
- Cyanoamino acid metabolism: 9, 19
- Chlorocyclohexane and chlorobenzene degradation: 9, 16
- Limonene and pinene degradation: 9, 21
- Chloroalkane and chloroalkene degradation: 8, 21
- Steroid degradation: 8, 8
- Biosynthesis of type II polyketide products: 8, 12
- Caprolactam degradation: 7, 23
- D-Glutamine and D-glutamate metabolism: 6, 30
- Tropane, piperidine and pyridine alkaloid biosynthesis: 6, 3
- Toluene degradation: 6, 84
- Biosynthesis of type II polyketide backbone: 6, 5
- Ascorbate and aldarate metabolism: 5, 15
- Atrazine degradation: 5, 11
- C5-Branched dibasic acid metabolism: 5, 10
- Styrene degradation: 5, 9
- Sesquiterpenoid and triterpenoid biosynthesis: 5, 5
- Phenylpropanoid biosynthesis: 5, 7
- Synthesis and degradation of ketone bodies: 4, 19
- Glucosinolate biosynthesis: 4, 4
- Polycyclic aromatic hydrocarbon degradation: 4, 5
- Phosphonate and phosphinate metabolism: 4, 7
- Polyketide sugar unit biosynthesis: 4, 13
- Lipoic acid metabolism: 4, 2
- Carotenoid biosynthesis: 4, 7
- Isoquinoline alkaloid biosynthesis: 3, 2
- Butirosin and neomycin biosynthesis: 3, 15
- Ether lipid metabolism: 3, 4
- Sphingolipid metabolism: 3, 3
- Naphthalene degradation: 3, 10
- Primary bile acid biosynthesis: 3, 2
- Retinol metabolism: 3, 18
- Steroid biosynthesis: 2, 1
- Novobiocin biosynthesis: 2, 3
- Fluorobenzoate degradation: 2, 4
- D-Alanine metabolism: 2, 8
- Arachidonic acid metabolism: 2, 2
- Ethylbenzene degradation: 2, 11
- Biosynthesis of 12-, 14- and 16-membered macrolides: 2, 0
- Benzoxazinoid biosynthesis: 1, 3
- Biosynthesis of vancomycin group antibiotics: 1, 3
- Tetracycline biosynthesis: 1, 3
- Aflatoxin biosynthesis: 1, 3
- Nitrotoluene degradation: 1, 6
- Linoleic acid metabolism: 1, 7
- Zeatin biosynthesis: 1, 1
- Lipopolysaccharide biosynthesis: 1, 1
- Bisphenol degradation: 1, 2
- Steroid hormone biosynthesis: 1, 1
- Glycosaminoglycan degradation: 1, 1
- Biosynthesis of ansamycins: 1, 2
- Caffeine metabolism: 1, 1
- Penicillin and cephalosporin biosynthesis: 1, 1

Biomass reaction BIOMASS_REACTION: glycine + L-tyrosine zwitterion + L-aspartate(1-) + L-lysinium(1+) + L-threonine zwitterion + L-isoleucine zwitterion + L-leucine zwitterion + L-valine zwitterion + L-argininium(1+) + L-asparagine zwitterion + glutamate(1-) + L-glutamine zwitterion + L-proline + L-histidine zwitterion + L-alanine zwitterion + L-serine + L-cysteine zwitterion + L-methionine zwitterion + L-phenylalanine + L-tryptophan zwitterion + AMP + GMP(3-) + CMP + UMP(2-) + dAMP + dGMP(2-) + dCMP(2-) + dTMP + glycogen + ATP => ADP + phosphate + biomass